Iron uptake and metabolism in an organism or community that the file does not name
Subsystem of SRR9275126.asm1 (Gibbons-Lab/2021_microbiome_course_data), a genome-scale metabolic model of an organism or community that the file does not name. It holds 8 reactions and 4 genes.
The model file names no subsystems; reactions are grouped by the subsystem or pathway that their identifiers have in BiGG, VMH, KEGG or MetaCyc, so a group may be only a fragment of its pathway.

reaction | equation | compartment | EC | gene rule | PMID
CMCBTFtpp: Carboxymycobactin secretion  to periplasm | Carboxymycobactin T (R=8 carbon, final carbon is carboxyl group) [cytosol] + H+ [periplasm] => Carboxymycobactin T (R=8 carbon, final carbon is carboxyl group) [periplasm] + H+ [cytosol] | several | - | - | -
CMCBTFtex: Carboxymycobactin secretion  to extracellular | Carboxymycobactin T (R=8 carbon, final carbon is carboxyl group) [periplasm] + H+ [periplasm] => Carboxymycobactin T (R=8 carbon, final carbon is carboxyl group) [extracellular space] + H+ [cytosol] | several | - | - | -
FE3DCIT2abcpp: Iron transport from ferric dicitrate via ABC system  periplasm | ATP [cytosol] + Fe(III)dicitrate [periplasm] + H2O [cytosol] => ADP [cytosol] + Fe(III)dicitrate [cytosol] + H+ [cytosol] + Phosphate [cytosol] | several | - | k141_27_38 and k141_28_158 | -
FE3DCITCH: Ferric dicitrate chelation | 2 Citrate + Iron (Fe3+) <=> Fe(III)dicitrate | cytosol | - | none (spontaneous) | -
FE3PYOVD2tonex: Ferrypioverdine  Pputida specific  Ton dependent transport | Ferrypyoverdine P putida KT2440 specific [extracellular space] + H+ [periplasm] => Ferrypyoverdine P putida KT2440 specific [periplasm] + H+ [cytosol] | several | - | - | -
FE3PYOVDDR2: Ferrypyoverdine  dissociation reduction  Pputida specific | 2 Ferrypyoverdine P putida KT2440 specific + Reduced pyrroloquinoline-quinone <=> 2 Fe2+ + 2 H+ + Pyrroloquinoline-quinone + 2 Pyoverdine P putida specific | periplasm | - | - | -
PYOVD2tex: Pyoverdine export system | ATP [cytosol] + H2O [cytosol] + Pyoverdine P putida specific [periplasm] => ADP [cytosol] + H+ [cytosol] + Phosphate [cytosol] + Pyoverdine P putida specific [extracellular space] | several | - | k141_118_7 and k141_66_79 | -
FE3PYOVDL2: Ferripyoverdine complex formation  P putida KT2440 specific | Iron (Fe3+) + Pyoverdine P putida specific <=> Ferrypyoverdine P putida KT2440 specific | extracellular space | - | none (spontaneous) | -